# 2-Oxocarboxylic acid metabolism - Tateyamaria omphalii
KEGG pathway tom01210
Organism: Tateyamaria omphalii (Prokaryotes > Bacteria > Alphaproteobacteria > Tateyamaria)
Derived from the reference map by orthology, which does not show that the pathway is active here.
Class: Pathway map

Valine/isoleucine biosynthesis, pyruvate => valine / 2-oxobutanoate => isoleucine (module M00019, complete in this genome):
1) Pyruvate => (S)-2-Acetolactate. (S)-2-Acetolactate + CO2 <=> 2 Pyruvate (R00226, EC 2.2.1.6). Catalysed by acetolactate synthase I/II/III large subunit: BWR18_01355, BWR18_05850; acetolactate synthase I/III small subunit: BWR18_05845.
2) (S)-2-Acetolactate <=> 3-Hydroxy-3-methyl-2-oxobutanoic acid (R05071, EC 1.1.1.86). Catalysed by ketol-acid reductoisomerase: BWR18_04985.
3) 3-Hydroxy-3-methyl-2-oxobutanoic acid => (R)-2,3-Dihydroxy-3-methylbutanoate. (R)-2,3-Dihydroxy-3-methylbutanoate + NADP+ <=> 3-Hydroxy-3-methyl-2-oxobutanoic acid + NADPH + H+ (R04440, EC 1.1.1.86). Catalysed by ketol-acid reductoisomerase: BWR18_04985.
* Alternative to steps 2-3: (S)-2-Acetolactate => (R)-2,3-Dihydroxy-3-methylbutanoate. (R)-2,3-Dihydroxy-3-methylbutanoate + NADP+ <=> (S)-2-Acetolactate + NADPH + H+ (R04439, EC 1.1.1.86). Catalysed by ketol-acid reductoisomerase: BWR18_04985.
4) (R)-2,3-Dihydroxy-3-methylbutanoate => 3-Methyl-2-oxobutanoic acid. (R)-2,3-Dihydroxy-3-methylbutanoate <=> 3-Methyl-2-oxobutanoic acid + H2O (R04441, EC 4.2.1.9). Catalysed by dihydroxy-acid dehydratase: BWR18_17050.
5) 3-Methyl-2-oxobutanoic acid <=> L-Valine. L-Valine + 2-Oxoglutarate <=> 3-Methyl-2-oxobutanoic acid + L-Glutamate (R01214, EC 2.6.1.42). Catalysed by branched-chain amino acid aminotransferase: BWR18_01215, BWR18_06415, BWR18_16115.
6) New starting compound: 2-Oxobutanoate => (S)-2-Aceto-2-hydroxybutanoate. Pyruvate + 2-Oxobutanoate <=> (S)-2-Aceto-2-hydroxybutanoate + CO2 (R08648, EC 2.2.1.6). Catalysed by acetolactate synthase I/II/III large subunit: BWR18_01355, BWR18_05850; acetolactate synthase I/III small subunit: BWR18_05845.
7) (S)-2-Aceto-2-hydroxybutanoate <=> (R)-3-Hydroxy-3-methyl-2-oxopentanoate (R05069, EC 1.1.1.86). Catalysed by ketol-acid reductoisomerase: BWR18_04985.
8) (R)-3-Hydroxy-3-methyl-2-oxopentanoate => (R)-2,3-Dihydroxy-3-methylpentanoate. (R)-2,3-Dihydroxy-3-methylpentanoate + NADP+ <=> (R)-3-Hydroxy-3-methyl-2-oxopentanoate + NADPH + H+ (R05068, EC 1.1.1.86). Catalysed by ketol-acid reductoisomerase: BWR18_04985.
9) (R)-2,3-Dihydroxy-3-methylpentanoate => (S)-3-Methyl-2-oxopentanoic acid. (R)-2,3-Dihydroxy-3-methylpentanoate <=> (S)-3-Methyl-2-oxopentanoic acid + H2O (R05070, EC 4.2.1.9). Catalysed by dihydroxy-acid dehydratase: BWR18_17050.
10) (S)-3-Methyl-2-oxopentanoic acid <=> L-Isoleucine. L-Isoleucine + 2-Oxoglutarate <=> (S)-3-Methyl-2-oxopentanoic acid + L-Glutamate (R02199, EC 2.6.1.42). Catalysed by branched-chain amino acid aminotransferase: BWR18_01215, BWR18_06415, BWR18_16115.

Citrate cycle, first carbon oxidation, oxaloacetate => 2-oxoglutarate (module M00010, complete in this genome):
1) Oxaloacetate + Acetyl-CoA => Citrate. Citrate + CoA <=> Acetyl-CoA + H2O + Oxaloacetate (R00351, EC 2.3.3.1). Catalysed by citrate synthase: BWR18_08335.
2) Citrate => Isocitrate. Citrate <=> cis-Aconitate + H2O (R01325, EC 4.2.1.3). Catalysed by aconitate hydratase: BWR18_02180. Then: Isocitrate <=> cis-Aconitate + H2O (R01900, EC 4.2.1.3). Catalysed by aconitate hydratase: BWR18_02180. Alternatively: Citrate <=> Isocitrate (R01324, EC 4.2.1.3). Catalysed by aconitate hydratase: BWR18_02180.
3) Isocitrate => 2-Oxoglutarate. Isocitrate + NADP+ <=> Oxalosuccinate + NADPH + H+ (R01899, EC 1.1.1.42). Catalysed by isocitrate dehydrogenase: BWR18_06895, BWR18_07470. Then: Oxalosuccinate <=> 2-Oxoglutarate + CO2 (R00268, EC 1.1.1.42). Catalysed by isocitrate dehydrogenase: BWR18_06895, BWR18_07470. Alternatively: Isocitrate + NADP+ <=> 2-Oxoglutarate + CO2 + NADPH + H+ (R00267, EC 1.1.1.42). Catalysed by isocitrate dehydrogenase: BWR18_06895, BWR18_07470.

Ornithine biosynthesis, glutamate => ornithine (module M00028, complete in this genome):
1) L-Glutamate => N-Acetyl-L-glutamate. Acetyl-CoA + L-Glutamate <=> CoA + N-Acetyl-L-glutamate (R00259, EC 2.3.1.1). Catalysed by glutamate N-acetyltransferase / amino-acid N-acetyltransferase: BWR18_16790.
2) N-Acetyl-L-glutamate => N-Acetyl-L-glutamate 5-phosphate. ATP + N-Acetyl-L-glutamate <=> ADP + N-Acetyl-L-glutamate 5-phosphate (R02649, EC 2.7.2.8). Catalysed by acetylglutamate kinase: BWR18_12940.
3) N-Acetyl-L-glutamate 5-phosphate => N-Acetyl-L-glutamate 5-semialdehyde. N-Acetyl-L-glutamate 5-semialdehyde + Orthophosphate + NADP+ <=> N-Acetyl-L-glutamate 5-phosphate + NADPH + H+ (R03443, EC 1.2.1.38). Catalysed by N-acetyl-gamma-glutamyl-phosphate reductase: BWR18_08380.
4) N-Acetyl-L-glutamate 5-semialdehyde => N-Acetylornithine. N-Acetylornithine + 2-Oxoglutarate <=> N-Acetyl-L-glutamate 5-semialdehyde + L-Glutamate (R02283, EC 2.6.1.11). Catalysed by acetylornithine/N-succinyldiaminopimelate aminotransferase: BWR18_01380.
5) N-Acetylornithine => L-Ornithine. N-Acetylornithine + H2O <=> Acetate + L-Ornithine (R00669, EC 3.5.1.16). Catalysed by acetylornithine deacetylase: BWR18_08920. Alternatively: N-Acetylornithine + L-Glutamate <=> L-Ornithine + N-Acetyl-L-glutamate (R02282, EC 2.3.1.35). Catalysed by glutamate N-acetyltransferase / amino-acid N-acetyltransferase: BWR18_16790.

Leucine biosynthesis, 2-oxoisovalerate => 2-oxoisocaproate (module M00432, complete in this genome):
1) 3-Methyl-2-oxobutanoic acid + Acetyl-CoA => alpha-Isopropylmalate. alpha-Isopropylmalate + CoA <=> Acetyl-CoA + 3-Methyl-2-oxobutanoic acid + H2O (R01213, EC 2.3.3.13). Catalysed by 2-isopropylmalate synthase: BWR18_08190, BWR18_18980.
2) alpha-Isopropylmalate => (2R,3S)-3-Isopropylmalate. alpha-Isopropylmalate <=> 2-Isopropylmaleate + H2O (R03968, EC 4.2.1.33). Catalysed by 3-isopropylmalate/(R)-2-methylmalate dehydratase large subunit: BWR18_15240; 3-isopropylmalate/(R)-2-methylmalate dehydratase small subunit: BWR18_15255. Then: (2R,3S)-3-Isopropylmalate <=> 2-Isopropylmaleate + H2O (R04001, EC 4.2.1.33). Catalysed by 3-isopropylmalate/(R)-2-methylmalate dehydratase large subunit: BWR18_15240; 3-isopropylmalate/(R)-2-methylmalate dehydratase small subunit: BWR18_15255.
3) (2R,3S)-3-Isopropylmalate => 4-Methyl-2-oxopentanoate. (2R,3S)-3-Isopropylmalate + NAD+ <=> (2S)-2-Isopropyl-3-oxosuccinate + NADH + H+ (R04426, EC 1.1.1.85). Catalysed by 3-isopropylmalate dehydrogenase: BWR18_11215, BWR18_15270. Then: 4-Methyl-2-oxopentanoate + CO2 <=> (2S)-2-Isopropyl-3-oxosuccinate (R01652). Non-enzymatic.

Isoleucine biosynthesis, pyruvate => 2-oxobutanoate (module M00535, partly present):
1) Pyruvate => (R)-2-Methylmalate. Reaction R07399. No gene is listed for this step.
2) (R)-2-Methylmalate => 2-Methylmaleate. (R)-2-Methylmalate <=> 2-Methylmaleate + H2O (R03896, EC 4.2.1.35). Catalysed by 3-isopropylmalate/(R)-2-methylmalate dehydratase large subunit: BWR18_15240; 3-isopropylmalate/(R)-2-methylmalate dehydratase small subunit: BWR18_15255.
3) 2-Methylmaleate => D-erythro-3-Methylmalate. 2-Methylmaleate + H2O <=> D-erythro-3-Methylmalate (R03898, EC 4.2.1.35). Catalysed by 3-isopropylmalate/(R)-2-methylmalate dehydratase large subunit: BWR18_15240; 3-isopropylmalate/(R)-2-methylmalate dehydratase small subunit: BWR18_15255.
4) D-erythro-3-Methylmalate => 2-Oxobutanoate. 2-Oxobutanoate + CO2 + NADH + H+ <=> D-erythro-3-Methylmalate + NAD+ (R00994, EC 1.1.1.85). Catalysed by 3-isopropylmalate dehydrogenase: BWR18_11215, BWR18_15270.

Further reactions:
* L-Aspartate => 4-Phospho-L-aspartate. ATP + L-Aspartate <=> ADP + 4-Phospho-L-aspartate (R00480, EC 2.7.2.4). Catalysed by aspartate kinase: BWR18_10395.
* 4-Phospho-L-aspartate => L-Aspartate 4-semialdehyde. L-Aspartate 4-semialdehyde + Orthophosphate + NADP+ <=> 4-Phospho-L-aspartate + NADPH + H+ (R02291, EC 1.2.1.11). Catalysed by aspartate-semialdehyde dehydrogenase: BWR18_15895.
* Links 2-Oxoglutarate + L-Phenylalanine and L-Glutamate + Phenylpyruvate. L-Phenylalanine + 2-Oxoglutarate <=> Phenylpyruvate + L-Glutamate (R00694, EC 2.6.1.1). Catalysed by aspartate aminotransferase: BWR18_04390; aspartate aminotransferase: BWR18_14940.
* Links 2-Oxoglutarate + L-Tyrosine and L-Glutamate + 3-(4-Hydroxyphenyl)pyruvate. L-Tyrosine + 2-Oxoglutarate <=> 3-(4-Hydroxyphenyl)pyruvate + L-Glutamate (R00734, EC 2.6.1.1). Catalysed by aspartate aminotransferase: BWR18_04390; aspartate aminotransferase: BWR18_14940.
* 2-Oxoglutarate => Succinyl-CoA. 2-Oxoglutarate + CoA + NAD+ <=> Succinyl-CoA + CO2 + NADH + H+ (R08549, EC 1.2.1.105). Catalysed by dihydrolipoyl dehydrogenase: BWR18_00930, BWR18_05370; 2-oxoglutarate dehydrogenase E2 component (dihydrolipoamide succinyltransferase): BWR18_00955.
* 2-Oxoadipate => Glutaryl-CoA. 2-Oxoadipate + CoA + NAD+ <=> Glutaryl-CoA + CO2 + NADH + H+ (R01933, EC 1.2.1.-). Catalysed by dihydrolipoyl dehydrogenase: BWR18_00930, BWR18_05370; 2-oxoglutarate dehydrogenase E2 component (dihydrolipoamide succinyltransferase): BWR18_00955.
* Pyruvate => Acetyl-CoA. Pyruvate + CoA + NAD+ <=> Acetyl-CoA + CO2 + NADH + H+ (R00209, EC 1.2.1.104). Catalysed by pyruvate dehydrogenase E1 component subunit alpha: BWR18_05290; pyruvate dehydrogenase E1 component subunit beta: BWR18_05285; dihydrolipoyl dehydrogenase: BWR18_00930, BWR18_05370; pyruvate dehydrogenase E2 component (dihydrolipoyllysine-residue acetyltransferase): BWR18_05280.
* 3-Methyl-2-oxobutanoic acid => 2-Methylpropanoyl-CoA. 3-Methyl-2-oxobutanoic acid + CoA + NAD+ <=> 2-Methylpropanoyl-CoA + CO2 + NADH + H+ (R01210, EC 1.2.1.25). Catalysed by dihydrolipoyl dehydrogenase: BWR18_00930, BWR18_05370; 2-oxoisovalerate dehydrogenase E1 component: BWR18_16980.
* 2-Oxobutanoate <=> (S)-2-Aminobutanoate. (S)-2-Aminobutanoate + 2-Oxoglutarate <=> 2-Oxobutanoate + L-Glutamate (R10991, EC 2.6.1.42). Catalysed by branched-chain amino acid aminotransferase: BWR18_01215, BWR18_06415, BWR18_16115.
* (S)-3-Methyl-2-oxopentanoic acid => (S)-2-Methylbutanoyl-CoA. (S)-3-Methyl-2-oxopentanoic acid + CoA + NAD+ <=> (S)-2-Methylbutanoyl-CoA + CO2 + NADH + H+ (R03171, EC 1.2.1.25). Catalysed by dihydrolipoyl dehydrogenase: BWR18_00930, BWR18_05370; 2-oxoisovalerate dehydrogenase E1 component: BWR18_16980.
* Oxaloacetate <=> L-Aspartate. L-Aspartate + 2-Oxoglutarate <=> Oxaloacetate + L-Glutamate (R00355, EC 2.6.1.1). Catalysed by aspartate aminotransferase: BWR18_04390; aspartate aminotransferase: BWR18_14940.
* alpha-Isopropylmalate => (2R,3S)-3-Isopropylmalate. (2R,3S)-3-Isopropylmalate <=> alpha-Isopropylmalate (R10170, EC 4.2.1.33). Catalysed by 3-isopropylmalate/(R)-2-methylmalate dehydratase large subunit: BWR18_15240; 3-isopropylmalate/(R)-2-methylmalate dehydratase small subunit: BWR18_15255.
* (2R,3S)-3-Isopropylmalate => 4-Methyl-2-oxopentanoate. (2R,3S)-3-Isopropylmalate + NAD+ <=> 4-Methyl-2-oxopentanoate + CO2 + NADH + H+ (R10052, EC 1.1.1.85). Catalysed by 3-isopropylmalate dehydrogenase: BWR18_11215, BWR18_15270.
* 4-Methyl-2-oxopentanoate <=> L-Leucine. L-Leucine + 2-Oxoglutarate <=> 4-Methyl-2-oxopentanoate + L-Glutamate (R01090, EC 2.6.1.42). Catalysed by branched-chain amino acid aminotransferase: BWR18_01215, BWR18_06415, BWR18_16115.
* 4-Methyl-2-oxopentanoate => 3-Methylbutanoyl-CoA. 4-Methyl-2-oxopentanoate + CoA + NAD+ <=> 3-Methylbutanoyl-CoA + CO2 + NADH + H+ (R01651, EC 1.2.1.25). Catalysed by dihydrolipoyl dehydrogenase: BWR18_00930, BWR18_05370; 2-oxoisovalerate dehydrogenase E1 component: BWR18_16980.
* L-Alanine <=> Pyruvate. L-Alanine + Glyoxylate <=> Pyruvate + Glycine (R00369, EC 2.6.1.44). Catalysed by alanine-glyoxylate transaminase / serine-glyoxylate transaminase / serine-pyruvate transaminase: BWR18_09895, BWR18_19285, BWR18_19330.
* 2-(2'-Methylthio)ethylmalic acid <=> 3-(2'-Methylthio)ethylmalic acid (R08620, EC 4.2.1.170). Catalysed by 3-isopropylmalate/(R)-2-methylmalate dehydratase large subunit: BWR18_15240.
* Links 2-Oxo-5-methylthiopentanoic acid and Homomethionine. 2-Oxo-5-methylthiopentanoic acid + L-Amino acid <=> Homomethionine + 2-Oxo acid (R08622, EC 2.6.1.-). Catalysed by branched-chain amino acid aminotransferase: BWR18_01215, BWR18_06415, BWR18_16115.
* 2-(3'-Methylthio)propylmalic acid <=> 3-(3'-Methylthio)propylmalic acid (R08624, EC 4.2.1.170). Catalysed by 3-isopropylmalate/(R)-2-methylmalate dehydratase large subunit: BWR18_15240.
* Links 2-Oxo-6-methylthiohexanoic acid and Dihomomethionine. 2-Oxo-6-methylthiohexanoic acid + L-Amino acid <=> Dihomomethionine + 2-Oxo acid (R08626, EC 2.6.1.-). Catalysed by branched-chain amino acid aminotransferase: BWR18_01215, BWR18_06415, BWR18_16115.
* 2-(4'-Methylthio)butylmalic acid <=> 3-(4'-Methylthio)butylmalic acid (R08628, EC 4.2.1.170). Catalysed by 3-isopropylmalate/(R)-2-methylmalate dehydratase large subunit: BWR18_15240.
* 2-(5'-Methylthio)pentylmalic acid <=> 3-(5'-Methylthio)pentylmalic acid (R08634, EC 4.2.1.170). Catalysed by 3-isopropylmalate/(R)-2-methylmalate dehydratase large subunit: BWR18_15240.
* 2-(6'-Methylthio)hexylmalic acid <=> 3-(6'-Methylthio)hexylmalic acid (R08641, EC 4.2.1.170). Catalysed by 3-isopropylmalate/(R)-2-methylmalate dehydratase large subunit: BWR18_15240.
* 2-(7'-Methylthio)heptylmalic acid <=> 3-(7'-Methylthio)heptylmalic acid (R08645, EC 4.2.1.170). Catalysed by 3-isopropylmalate/(R)-2-methylmalate dehydratase large subunit: BWR18_15240.

Modules complete in this genome:
* Valine/isoleucine biosynthesis, pyruvate => valine / 2-oxobutanoate => isoleucine (M00019)
* Ornithine biosynthesis, glutamate => ornithine (M00028)
* Citrate cycle, first carbon oxidation, oxaloacetate => 2-oxoglutarate (M00010)
* Leucine biosynthesis, 2-oxoisovalerate => 2-oxoisocaproate (M00432)
* Pyruvate oxidation, pyruvate => acetyl-CoA (M00307)
